Nucleotide Metabolism in Actinomyces timonensis DSM 23838 7400942
Subsystem of EMBL GEMs Actinomyces timonensis DSM 23838 7400942, a genome-scale metabolic model of Actinomyces timonensis DSM 23838 7400942. It holds 3 reactions and 3 genes.
The model file names no subsystems; reactions are grouped by the subsystem or pathway that their identifiers have in BiGG, VMH, KEGG or MetaCyc, so a group may be only a fragment of its pathway.

1. Adenylate kinase (Inorganic triphosphate), EC 2.7.4.3
   AMP + Inorganic triphosphate ⇌ ADP + Diphosphate  (cytosol)
   Genes: WP_017177300.1

2. CTP synthase  NH3, EC 6.3.4.2
   ATP + Ammonium + UTP → ADP + CTP + 2 H+ + Phosphate  (cytosol)
   Genes: WP_017178751.1

3. 5-Methylcytosine aminohydrolase, EC 3.5.4.1
   H+ + H2O + 5-Methylcytosine ⇌ Ammonium + Thymine  (cytosol)
   Genes: WP_082181133.1